One subsystem of AGORA 1.03 Escherichia coli str. K-12 substr. MG1655, a genome-scale metabolic model of Escherichia coli str. K-12 substr. MG1655: 7 reactions and 8 genes.

1. N-acetylglutamate synthase, EC 2.3.1.1
   Acetyl-CoA + L-glutamate(1-) => N-acetyl-L-glutamate(2-) + CoA + H+  (cytosol)
   Genes: 511145.12.peg.2916

2. Acetylornithine deacetylase, reversible
   N(2)-acetyl-L-ornithine + H2O <=> acetate + Ornithine  (cytosol)
   Genes: 511145.12.peg.4078

3. ornithine carbamoyltransferase, EC 2.1.3.3
   Carbamoyl phosphate + Ornithine <=> L-citrulline + H+ + phosphate  (cytosol)
   Genes: 511145.12.peg.277 or 511145.12.peg.4384

4. Ornithine Decarboxylase, EC 4.1.1.17
   H+ + Ornithine => CO2 + Putrescine  (cytosol)
   Genes: 511145.12.peg.3061 or 511145.12.peg.723

5. Spermidine Synthase, EC 2.5.1.16
   S-Adenosylmethioninamine + Putrescine => 5-Methylthioadenosine + H+ + Spermidine  (cytosol)
   Genes: 511145.12.peg.123

6. N-acetyl-g-glutamyl-phosphate reductase, EC 1.2.1.38
   2-acetamido-5-oxopentanoate + NADP+ + phosphate <=> N-acetyl-L-gamma-glutamyl phosphate(3-) + H+ + NADPH  (cytosol)
   Genes: 511145.12.peg.4079

7. L-Glutamate 5-Semialdehyde Dehydratase (Spontaneous)
   L-Glutamate 5-semialdehyde => 1-Pyrroline-5-carboxylate + H2O + H+  (cytosol)

Genes: 511145.12.peg.2916, 511145.12.peg.4078, 511145.12.peg.4079, 511145.12.peg.277, 511145.12.peg.4384, 511145.12.peg.3061, 511145.12.peg.723, 511145.12.peg.123

Subsystem: Urea cycle